Pyrimidine metabolism in Bacteroides ihuae
Subsystem of 1852362.3 (emmamglass/ProbioticsAndWomensHealth), a genome-scale metabolic model of Bacteroides ihuae. It holds 65 reactions and 54 genes.
The model file names no subsystems; reactions are grouped by the subsystem or pathway that their identifiers have in BiGG, VMH, KEGG or MetaCyc, so a group may be only a fragment of its pathway.
The model names genes by KEGG entries, such as bth:BT_0557. These are probably homologs, not this organism's own genes.

1. CARBPSYN-RXN (rxn38060_c), EC 6.3.5.5
   L-Glutamine + H2O + 2 ATP + H2CO3 -> 2 ADP + Phosphate + L-Glutamate + 2 H+ + Carbamoylphosphate  (cytosol)
   Genes: bth:BT_0557 or bsa:Bacsa_3558 or ome:OLMES_3134 or dun:FDZ78_02065 or haxi:HAALTHF_04080n

2. ASPCARBTRANS-RXN (rxn35448_c), EC 2.1.3.2
   Carbamoylphosphate + L-Aspartate -> N-Carbamoyl-L-aspartate + Phosphate + H+  (cytosol)
   Genes: bfr:BF2207 or bfr:BF2208

3. Dihydroorotase (rxn35449_c), EC 3.5.2.3
   H+ + N-Carbamoyl-L-aspartate <-> H2O + S-Dihydroorotate  (cytosol)
   Genes: boa:Bovatus_00130

4. Dihydroorotate Dehydrogenase (Ambiguous) (rxn38082_c), EC 1.3.3.1, 1.3.98.1
   S-Dihydroorotate + O2 -> Orotate + H2O2  (cytosol)
   Genes: bfg:BF638R_2834

5. (S)-Dihydroorotate:Nad+ Oxidoreductase (rxn01361_c), EC 1.3.1.14, 1.3.3.2
   NAD + S-Dihydroorotate <-> NADH + H+ + Orotate  (cytosol)
   Genes: tsu:Tresu_2513 or boa:Bovatus_00754

6. OPRT (rxn38243_c), EC 2.4.2.10
   PPi + H+ + Orotidylic acid <-> PRPP + Orotate  (cytosol)
   Genes: bun:Bun01g_03100

7. UMP diphosphorylase (rxn29942_c), EC 2.4.2.9
   Uracil + PRPP -> PPi + H+ + UMP  (cytosol)
   Genes: bfr:BF4445

8. Ump Kinase (rxn32095_c), EC 2.7.4.14, 2.7.4.22, 2.7.4.4
   UMP + ATP + H+ <-> ADP + UDP  (cytosol)
   Genes: eel:EUBELI_01147 or rus:RBI_I01656 or bcae:A4V03_13435 or porl:BG023_112183 or bth:BT_2242

9. Rxnqt-4150 (rxn31059_c), EC 3.1.3.5
   H2O + UMP -> Uridine + Phosphate  (cytosol)
   Genes: dun:FDZ78_08885 or bdo:EL88_16820 or boa:Bovatus_04287 or btho:Btheta7330_00771

10. ITP:uridine 5'-phosphotransferase (rxn00715_c), EC 2.7.1.48
   ITP + Uridine <-> IDP + H+ + UMP  (cytosol)
   Genes: bth:BT_2527 or dfs:HGD76_05400 or bhl:Bache_3005

11. ITP:cytidine 5'-phosphotransferase (rxn00707_c), EC 2.7.1.48
   ITP + Cytidine <-> CMP + H+ + IDP  (cytosol)
   Genes: bth:BT_2527 or dfs:HGD76_05400 or bhl:Bache_3005

12. dUTP:uridine 5'-phosphotransferase (rxn01679_c), EC 2.7.1.48
   dUTP + Uridine <-> H+ + UMP + dUDP  (cytosol)
   Genes: bth:BT_2527 or dfs:HGD76_05400 or bhl:Bache_3005

13. dGTP:uridine 5'-phosphotransferase (rxn01370_c), EC 2.7.1.48
   dGTP + Uridine <-> H+ + UMP + dGDP  (cytosol)
   Genes: bth:BT_2527 or dfs:HGD76_05400 or bhl:Bache_3005

14. GTP:uridine 5'-phosphotransferase (rxn38833_c), EC 2.7.1.48
   GTP + Uridine <-> GDP + H+ + UMP  (cytosol)
   Genes: bth:BT_2527 or dfs:HGD76_05400 or bhl:Bache_3005

15. UTP:uridine 5'-phosphotransferase (rxn00712_c), EC 2.7.1.48
   UTP + Uridine <-> UDP + H+ + UMP  (cytosol)
   Genes: bth:BT_2527 or dfs:HGD76_05400 or bhl:Bache_3005

16. dCTP:uridine 5'-phosphotransferase (rxn01674_c), EC 2.7.1.48
   Uridine + dCTP <-> H+ + UMP + dCDP  (cytosol)
   Genes: bth:BT_2527 or dfs:HGD76_05400 or bhl:Bache_3005

17. dTTP:uridine 5'-phosphotransferase (rxn01516_c), EC 2.7.1.48
   Uridine + TTP <-> H+ + UMP + dTDP  (cytosol)
   Genes: bth:BT_2527 or dfs:HGD76_05400 or bhl:Bache_3005

18. ATP:uridine 5'-phosphotransferase (rxn38831_c), EC 2.7.1.48
   ATP + Uridine <-> ADP + H+ + UMP  (cytosol)
   Genes: bth:BT_2527 or dfs:HGD76_05400 or bhl:Bache_3005

19. dATP:uridine 5'-phosphotransferase (rxn01129_c), EC 2.7.1.48
   dATP + Uridine <-> H+ + UMP + dADP  (cytosol)
   Genes: bth:BT_2527 or dfs:HGD76_05400 or bhl:Bache_3005

20. dATP:cytidine 5'-phosphotransferase (rxn01128_c), EC 2.7.1.48
   dATP + Cytidine <-> CMP + H+ + dADP  (cytosol)
   Genes: bth:BT_2527 or dfs:HGD76_05400 or bhl:Bache_3005

21. Thymidylate Kinase (rxn33672_c), EC 2.7.4.12, 2.7.4.13, 2.7.4.9
   dTMP + ATP + H+ <-> dTDP + ADP  (cytosol)
   Genes: erz:ER308_07000

22. dTTP:cytidine 5'-phosphotransferase (rxn01515_c), EC 2.7.1.48
   TTP + Cytidine <-> CMP + H+ + dTDP  (cytosol)
   Genes: bth:BT_2527 or dfs:HGD76_05400 or bhl:Bache_3005

23. Dtdp Phosphotransferase (rxn32898_c), EC 2.7.4.6
   ATP + dTDP <-> ADP + TTP  (cytosol)
   Genes: bfr:BF3960

24. Cytidylate Kinase (rxn28376_c), EC 2.7.4.14, 2.7.4.25
   dCMP + ATP + H+ <-> dCDP + ADP  (cytosol)
   Genes: eel:EUBELI_01147 or rus:RBI_I01656 or bcae:A4V03_13435 or porl:BG023_112183

25. 2'-Deoxycytidine diphosphate:oxidized-thioredoxin 2'-oxidoreductase (rxn30430_c), EC 1.17.4.1
   CDP + trdrd <-> H2O + dCDP + trdox  (cytosol)
   Genes: pbq:C3V37_05905 or pcag:NCTC12856_00668 or bfs:BF9343_3519 or pcag:NCTC12856_00667

26. dCTP:cytidine 5'-phosphotransferase (rxn01705_c), EC 2.7.1.48
   dCTP + Cytidine <-> CMP + H+ + dCDP  (cytosol)
   Genes: bth:BT_2527 or dfs:HGD76_05400 or bhl:Bache_3005

27. Dcdp Phosphotransferase (rxn32308_c), EC 2.7.4.6
   ATP + dCDP <-> ADP + dCTP  (cytosol)
   Genes: bfr:BF3960

28. 2'-Deoxyuridine 5'-diphosphate:oxidized-thioredoxin (rxn30431_c), EC 1.17.4.1
   trdrd + UDP <-> dUDP + trdox + H2O  (cytosol)
   Genes: pbq:C3V37_05905 or pcag:NCTC12856_00668 or bfs:BF9343_3519 or pcag:NCTC12856_00667

29. ATP:dUMP phosphotransferase (rxn30447_c), EC 2.7.4.4, 2.7.4.9
   dUMP + ATP + H+ <-> ADP + dUDP  (cytosol)
   Genes: erz:ER308_07000

30. dUTP:cytidine 5'-phosphotransferase (rxn01706_c), EC 2.7.1.48
   dUTP + Cytidine <-> CMP + H+ + dUDP  (cytosol)
   Genes: bth:BT_2527 or dfs:HGD76_05400 or bhl:Bache_3005

31. Dudp Phosphotransferase (rxn33340_c), EC 2.7.4.6
   ATP + dUDP <-> ADP + dUTP  (cytosol)
   Genes: bfr:BF3960

32. Dutp Pyrophosphatase (rxn32257_c), EC 3.6.1.19, 3.6.1.23
   H2O + dUTP -> PPi + 2 H+ + dUMP  (cytosol)
   Genes: bth:BT_3461 or bfr:BF4588 or bfr:BF1048

33. 5'-Nucleotidase (Dump) (rxn29956_c), EC 3.1.3.5
   H2O + dUMP -> Deoxyuridine + Phosphate  (cytosol)
   Genes: dun:FDZ78_08885 or bdo:EL88_16820 or boa:Bovatus_04287 or btho:Btheta7330_00771

34. ATP:deoxyuridine 5'-phosphotransferase (rxn01518_c), EC 2.7.1.21
   ATP + Deoxyuridine <-> ADP + H+ + dUMP  (cytosol)
   Genes: bcel:BcellWH2_03708

35. 5,10-Methylenetetrahydrofolate:dUMP C-methyltransferase (rxn32556_c), EC 2.1.1.45
   5-10-Methylenetetrahydrofolate + dUMP -> dTMP + Dihydrofolate  (cytosol)
   Genes: lbl:LBL_2332 or bun:Bun01g_37510

36. 5'-nucleotidase (dTMP) (rxn29955_c), EC 3.1.3.35, 3.1.3.5
   H2O + dTMP -> Thymidine + Phosphate  (cytosol)
   Genes: dun:FDZ78_08885 or bdo:EL88_16820 or boa:Bovatus_04287 or btho:Btheta7330_00771

37. ATP:thymidine 5'-phosphotransferase (rxn01143_c), EC 2.7.1.21
   Thymidine + ATP <-> dTMP + ADP + H+  (cytosol)
   Genes: bcel:BcellWH2_03708

38. Dcmp Aminohydrolase (rxn31917_c), EC 3.5.4.12
   H2O + H+ + dCMP <-> NH3 + dUMP  (cytosol)
   Genes: bcae:A4V03_02715

39. Deoxycytidine aminohydrolase (rxn01800_c), EC 3.5.4.14, 3.5.4.5
   H2O + H+ + Deoxycytidine <-> NH3 + Deoxyuridine  (cytosol)
   Genes: bcae:A4V03_11555

40. deoxyuridine:orthophosphate 2-deoxy-D-ribosyltransferase (rxn01799_c), EC 2.4.2.1, 2.4.2.23, 2.4.2.3
   Phosphate + Deoxyuridine <-> deoxyribose-1-phosphate + Uracil  (cytosol)
   Genes: bcae:A4V03_04225 or bfr:BF3453

41. 5,6-Dihydrouracil:NAD+ oxidoreductase (rxn00719_c), EC 1.3.1.1
   Hydrouracil + NAD <-> NADH + H+ + Uracil  (cytosol)
   Genes: cpor:BED41_04860

42. Uridine:Phosphate Alpha-D-Ribosyltransferase (rxn01366_c), EC 2.4.2.2, 2.4.2.3
   Phosphate + Uridine <-> Uracil + Ribose 1-phosphate  (cytosol)
   Genes: bcae:A4V03_04225

43. Thioredoxin Reductase (Nadph) (rxn32758_c), EC 1.6.4.5, 1.8.1.9
   NADPH + H+ + trdox <-> NADP + trdrd  (cytosol)
   Genes: mgi:Mflv_0987 or mkn:MKAN_27165 or bcel:BcellWH2_04345 or tfa:BW733_11380 or mhad:B586_16720

44. dGTP:cytidine 5'-phosphotransferase (rxn01510_c), EC 2.7.1.48
   dGTP + Cytidine <-> CMP + H+ + dGDP  (cytosol)
   Genes: bth:BT_2527 or dfs:HGD76_05400 or bhl:Bache_3005

45. Cytidine Deaminase (rxn33463_c), EC 3.5.4.5
   H2O + H+ + Cytidine <-> NH3 + Uridine  (cytosol)
   Genes: bcae:A4V03_11555

46. Cytidylate Kinase (rxn27766_c), EC 2.7.4.14, 2.7.4.25
   CMP + ATP + H+ <-> CDP + ADP  (cytosol)
   Genes: eel:EUBELI_01147 or rus:RBI_I01656 or bcae:A4V03_13435 or porl:BG023_112183

47. ATP:CDP phosphotransferase (rxn32981_c), EC 2.7.4.6
   ATP + CDP <-> ADP + CTP  (cytosol)
   Genes: bfr:BF3960

48. ODCase (rxn38244_c), EC 4.1.1.23
   Orotidylic acid + H+ -> CO2 + UMP  (cytosol)
   Genes: bcel:BcellWH2_04119

49. 5-Methylcytosine aminohydrolase (rxn01025_c), EC 3.5.4.1
   5-Methylcytosine + H2O + H+ <-> Thymine + NH3  (cytosol)
   Genes: loki:Lokiarch_40350

50. 5,6-Dihydrothymine:NAD+ oxidoreductase (rxn01027_c), EC 1.3.1.1
   Dihydrothymine + NAD <-> NADH + H+ + Thymine  (cytosol)
   Genes: cpor:BED41_04860

51. Cytosine aminohydrolase (rxn00717_c), EC 3.5.4.1
   Cytosine + H2O + H+ -> NH3 + Uracil  (cytosol)
   Genes: loki:Lokiarch_40350

52. 3-Hydroxypropionate:Nadp+ Oxidoreductase (rxn16149_c), EC 1.1.1.-, 1.1.1.298
   Hydracrylic acid + NADP <-> 3-Oxopropanoate + NADPH + H+  (cytosol)
   Genes: fll:EI427_02480 or bfg:BF638R_1671 or std:SPPN_09720

53. 5'-Nucleotidase (Dcmp) (rxn29952_c), EC 3.1.3.-, 3.1.3.5
   H2O + dCMP -> Deoxycytidine + Phosphate  (cytosol)
   Genes: dun:FDZ78_08885 or bdo:EL88_16820 or boa:Bovatus_04287 or btho:Btheta7330_00771

54. Cytidine-5'-Monophosphate Phosphohydrolase (rxn32982_c), EC 3.1.3.5, 3.1.3.91
   H2O + CMP -> Cytidine + Phosphate  (cytosol)
   Genes: dun:FDZ78_08885 or bdo:EL88_16820 or boa:Bovatus_04287 or btho:Btheta7330_00771

55. UTP:cytidine 5'-phosphotransferase (rxn00368_c), EC 2.7.1.48
   UTP + Cytidine <-> UDP + CMP + H+  (cytosol)
   Genes: bth:BT_2527 or dfs:HGD76_05400 or bhl:Bache_3005

56. ATP:cytidine 5'-phosphotransferase (rxn00365_c), EC 2.7.1.-, 2.7.1.213, 2.7.1.48
   ATP + Cytidine <-> ADP + CMP + H+  (cytosol)
   Genes: bth:BT_2527 or dfs:HGD76_05400 or bhl:Bache_3005

57. GTP:cytidine 5'-phosphotransferase (rxn00369_c), EC 2.7.1.-, 2.7.1.48
   GTP + Cytidine <-> GDP + CMP + H+  (cytosol)
   Genes: bth:BT_2527 or dfs:HGD76_05400 or bhl:Bache_3005

58. ATP:UDP phosphotransferase (rxn33550_c), EC 2.7.4.6
   ATP + UDP <-> ADP + UTP  (cytosol)
   Genes: bfr:BF3960

59. CTP synthase (rxn33242_c), EC 6.3.4.2
   H2O + ATP + L-Glutamine + UTP -> ADP + Phosphate + L-Glutamate + CTP + 2 H+  (cytosol)
   Genes: bfr:BF2602

60. Utp:Ammonia Ligase (Adp-Forming) (rxn32058_c), EC 6.3.4.2
   ATP + NH3 + UTP -> ADP + Phosphate + CTP + 2 H+  (cytosol)
   Genes: bfr:BF2602

61. Atp:2'-Deoxy-5-Hydroxymethylcytidine-5'-Diphosphate Phosphotransferase (rxn00107_c), EC 2.7.4.6
   2'-Deoxy-5-hydroxymethylcytidine-5'-diphosphate + ATP <-> 2'-Deoxy-5-hydroxymethylcytidine-5'-triphosphate + ADP  (cytosol)
   Genes: bfr:BF3960

62. 2',3'-Cyclic UMP 3'-nucleotidohydrolase (rxn19341_c), EC 3.1.4.16
   2',3'-Cyclic UMP + H2O <-> 3'-UMP + H+  (cytosol)
   Genes: bfr:BF1808

63. 3'-nucleotidase (3'-UMP) (rxn17767_c), EC 3.1.3.6
   H2O + 3'-UMP -> Phosphate + Uridine  (cytosol)
   Genes: bfr:BF1808

64. 2',3'-Cyclic CMP 3'-nucleotidohydrolase (rxn19340_c), EC 3.1.4.16
   2',3'-Cyclic CMP + H2O <-> 3'-CMP + H+  (cytosol)
   Genes: bfr:BF1808

65. 3'-nucleotidase (3'-cMP) (rxn17766_c), EC 3.1.3.6
   H2O + 3'-CMP -> Phosphate + Cytidine  (cytosol)
   Genes: bfr:BF1808